Selenocompound metabolism in Staphylococcus aureus subsp. aureus JH1
Subsystem of 359787.11 (emmamglass/PATHGENN), a genome-scale metabolic model of Staphylococcus aureus subsp. aureus JH1. It holds 7 reactions and 23 genes.
The model file names no subsystems; reactions are grouped by the subsystem or pathway that their identifiers have in BiGG, VMH, KEGG or MetaCyc, so a group may be only a fragment of its pathway.
Identifiers like aoz:HUE56_19560 are KEGG genes, often of other species, which seem to stand in for this genome's matching genes.

1. ATP:selenate adenylyltransferase, EC 2.7.7.4
   Selenate + ATP <=> PPi + Adenylylselenate  (cytosol)
   Genes: aoz:HUE56_19560 or pmob:HG718_01310 or gur:Gura_3828 or bju:BJ6T_83700 or pcay:FRD00_13355 or aeh:Mlg_1260

2. Hydrogen selenide:NADP+ oxidoreductase, EC 1.8.1.-, 1.8.1.9
   Selenite + 3 NADPH + 4 H+ <=> 3 H2O + 3 NADP + Selenide  (cytosol)
   Genes: sav:SAV1480 or myn:MyAD_13165 or msal:DSM43276_02439 or sphz:E3D81_00260 or kyr:CVV65_01460 or fpf:DCC35_03125 or elm:ELI_0642 or tnr:Thena_0898 or oca:OCAR_5358 or sau:SA0719

3. Selenide,Water Dikinase, EC 2.7.9.3
   H2O + ATP + Selenide <=> Selenophosphate + Phosphate + AMP + H+  (cytosol)
   Genes: thw:BMG03_15990

4. methaneselenol:NADP+ oxidoreductase, EC 1.8.1.9
   Methylselenic acid + 2 NADPH + 3 H+ <=> Methaneselenol + 2 H2O + 2 NADP  (cytosol)
   Genes: sav:SAV1480 or myn:MyAD_13165 or msal:DSM43276_02439 or sphz:E3D81_00260 or kyr:CVV65_01460 or fpf:DCC35_03125 or elm:ELI_0642 or tnr:Thena_0898 or oca:OCAR_5358 or sau:SA0719

5. O-phosphorylhomoserine phosphate-lyase (adding selenocysteine), EC 2.5.1.48
   O-Phosphorylhomoserine + Selenocysteine <=> Selenocystathionine + Phosphate  (cytosol)
   Genes: sau:SA0347

6. Selenocystathionine L-homocysteine-lyase (deaminating), EC 4.4.1.8
   H2O + Selenocystathionine <=> NH3 + Pyruvate + Selenohomocysteine  (cytosol)
   Genes: sau:SA0346 or fia:NA23_01565

7. 5-methyltetrahydropteroyltri-L-glutamate:L-selenohomocysteine Se-methyltransferase, EC 2.1.1.13, 2.1.1.14
   Selenohomocysteine + 5-Methyltetrahydropteroyltri-L-glutamate <=> Selenomethionine + Tetrahydropteroyltri-L-glutamate  (cytosol)
   Genes: sah:SaurJH1_0414 or sagr:SAIL_20510 or daa:AKL17_2636